# Microbial metabolism in diverse environments - Reichenbachiella agarivorans (part 1 of 2)
KEGG pathway rek01120
Organism: Reichenbachiella agarivorans (Prokaryotes > Bacteria > Bacteroidota > Reichenbachiella)
Derived from the reference map by orthology, which does not show that the pathway is active here.
Class: Pathway map

## Pentose phosphate pathway, non-oxidative phase, fructose-6P => ribose-5P (module M00007, complete in this genome)
1. D-Fructose 6-phosphate + D-Glyceraldehyde 3-phosphate <=> D-Erythrose 4-phosphate + D-Xylulose 5-phosphate (R01067, EC 2.2.1.1). Catalysed by transketolase: N6H18_00040.
2. D-Erythrose 4-phosphate + D-Fructose 6-phosphate <=> Sedoheptulose 7-phosphate + D-Glyceraldehyde 3-phosphate. Sedoheptulose 7-phosphate + D-Glyceraldehyde 3-phosphate <=> D-Erythrose 4-phosphate + D-Fructose 6-phosphate (R08575, EC 2.2.1.2). Catalysed by transaldolase: fsa (N6H18_00035).
3. Sedoheptulose 7-phosphate + D-Glyceraldehyde 3-phosphate <=> D-Ribose 5-phosphate + D-Xylulose 5-phosphate (R01641, EC 2.2.1.1). Catalysed by transketolase: N6H18_00040.
4. D-Xylulose 5-phosphate <=> D-Ribulose 5-phosphate. D-Ribulose 5-phosphate <=> D-Xylulose 5-phosphate (R01529, EC 5.1.3.1). Catalysed by ribulose-phosphate 3-epimerase: rpe (N6H18_00825).
5. D-Ribulose 5-phosphate <=> D-Ribose 5-phosphate. D-Ribose 5-phosphate <=> D-Ribulose 5-phosphate (R01056, EC 5.3.1.6). Catalysed by ribose 5-phosphate isomerase B: rpiB (N6H18_09315), N6H18_14555.

## Galacturonate degradation, bacteria, galacturonate => pyruvate + glyceraldehyde-3P (module M00631, complete in this genome)
1. D-Galacturonate <=> D-Tagaturonate (R01983, EC 5.3.1.12). Catalysed by glucuronate isomerase: uxaC (N6H18_02140).
2. D-Tagaturonate <=> D-Altronate. D-Altronate + NAD+ <=> D-Tagaturonate + NADH + H+ (R02555, EC 1.1.1.58). Catalysed by tagaturonate reductase: N6H18_11080, N6H18_16690.
3. D-Altronate <=> 2-Dehydro-3-deoxy-D-gluconate. D-Altronate <=> 2-Dehydro-3-deoxy-D-gluconate + H2O (R01540, EC 4.2.1.7). Catalysed by altronate hydrolase: N6H18_11085, N6H18_16695.
4. 2-Dehydro-3-deoxy-D-gluconate <=> 2-Dehydro-3-deoxy-6-phospho-D-gluconate. ATP + 2-Dehydro-3-deoxy-D-gluconate <=> ADP + 2-Dehydro-3-deoxy-6-phospho-D-gluconate (R01541, EC 2.7.1.45). Catalysed by 2-dehydro-3-deoxygluconokinase: N6H18_10080, N6H18_15585.
5. 2-Dehydro-3-deoxy-6-phospho-D-gluconate <=> Pyruvate + D-Glyceraldehyde 3-phosphate. 2-Dehydro-3-deoxy-6-phospho-D-gluconate <=> D-Glyceraldehyde 3-phosphate + Pyruvate (R05605, EC 4.1.2.14). Catalysed by 2-dehydro-3-deoxyphosphogluconate aldolase / (4S)-4-hydroxy-2-oxoglutarate aldolase: N6H18_10070.

## Phosphate acetyltransferase-acetate kinase pathway, acetyl-CoA => acetate (module M00579, complete in this genome)
1. Acetyl-CoA <=> Acetyl phosphate. Acetyl-CoA + Orthophosphate <=> CoA + Acetyl phosphate (R00230, EC 2.3.1.8). Catalysed by phosphate acetyltransferase: pta (N6H18_00590).
2. Acetyl phosphate <=> Acetate. ATP + Acetate <=> ADP + Acetyl phosphate (R00315, EC 2.7.2.1). Catalysed by acetate kinase: N6H18_00595.

## CAM (Crassulacean acid metabolism), dark (module M00168, complete in this genome)
1. Phosphoenolpyruvate + CO2 <=> Oxaloacetate. Orthophosphate + Oxaloacetate <=> H2O + Phosphoenolpyruvate + CO2 (R00345, EC 4.1.1.31). Catalysed by phosphoenolpyruvate carboxylase: N6H18_14075.
2. Oxaloacetate <=> (S)-Malate. (S)-Malate + NAD+ <=> Oxaloacetate + NADH + H+ (R00342, EC 1.1.1.37). Catalysed by malate dehydrogenase: mdh (N6H18_09725).

## Pentose phosphate pathway (Pentose phosphate cycle) (module M00004, partly present)
1. beta-D-Glucose 6-phosphate <=> D-Glucono-1,5-lactone 6-phosphate. beta-D-Glucose 6-phosphate + NADP+ <=> D-Glucono-1,5-lactone 6-phosphate + NADPH + H+ (R02736, EC 1.1.1.363, 1.1.1.49). Catalysed by glucose-6-phosphate 1-dehydrogenase: zwf (N6H18_14565). Alternatively: beta-D-Glucose 6-phosphate + NAD+ <=> D-Glucono-1,5-lactone 6-phosphate + NADH + H+ (R10907, EC 1.1.1.363). Catalysed by glucose-6-phosphate 1-dehydrogenase: zwf.
2. D-Glucono-1,5-lactone 6-phosphate <=> 6-Phospho-D-gluconate. Reaction R02035. No gene is listed for this step.
3. 6-Phospho-D-gluconate <=> D-Ribulose 5-phosphate. 6-Phospho-D-gluconate + NADP+ <=> D-Ribulose 5-phosphate + CO2 + NADPH + H+ (R01528, EC 1.1.1.44). Catalysed by 6-phosphogluconate dehydrogenase: gndA (N6H18_14560). Alternatively: 6-Phospho-D-gluconate + NAD+ <=> D-Ribulose 5-phosphate + CO2 + NADH + H+ (R10221, EC 1.1.1.343). Catalysed by 6-phosphogluconate dehydrogenase: gndA.
4. D-Ribulose 5-phosphate <=> D-Xylulose 5-phosphate. Reaction R01529 (rpe), as in step 4 of module M00007.
5. From the product of step 3: D-Ribulose 5-phosphate <=> D-Ribose 5-phosphate. Reaction R01056 (rpiB, N6H18_14555), as in step 5 of module M00007.
6. D-Ribose 5-phosphate + D-Xylulose 5-phosphate <=> Sedoheptulose 7-phosphate + D-Glyceraldehyde 3-phosphate. Reaction R01641 (N6H18_00040), as in step 3 of module M00007.
7. Sedoheptulose 7-phosphate + D-Glyceraldehyde 3-phosphate <=> D-Erythrose 4-phosphate + D-Fructose 6-phosphate. Reaction R08575 (fsa), as in step 2 of module M00007.
8. D-Erythrose 4-phosphate + D-Xylulose 5-phosphate <=> D-Fructose 6-phosphate + D-Glyceraldehyde 3-phosphate. Reaction R01067 (N6H18_00040), as in step 1 of module M00007.
9. D-Fructose 6-phosphate <=> alpha-D-Glucose 6-phosphate. alpha-D-Glucose 6-phosphate <=> D-Fructose 6-phosphate (R13199, EC 5.3.1.9). Catalysed by glucose-6-phosphate isomerase: pgi (N6H18_13240).
10. alpha-D-Glucose 6-phosphate <=> beta-D-Glucose 6-phosphate (R02739, EC 5.3.1.9). Catalysed by glucose-6-phosphate isomerase: pgi.

## Reductive pentose phosphate cycle (Calvin cycle) (module M00165, partly present)
1. CO2 + D-Ribulose 1,5-bisphosphate <=> 3-Phospho-D-glycerate. Reaction R00024. No gene is listed for this step.
2. 3-Phospho-D-glycerate <=> 3-Phospho-D-glyceroyl phosphate. ATP + 3-Phospho-D-glycerate <=> ADP + 3-Phospho-D-glyceroyl phosphate (R01512, EC 2.7.2.3). Catalysed by phosphoglycerate kinase: N6H18_11500.
3. 3-Phospho-D-glyceroyl phosphate <=> D-Glyceraldehyde 3-phosphate. D-Glyceraldehyde 3-phosphate + Orthophosphate + NAD+ <=> 3-Phospho-D-glyceroyl phosphate + NADH + H+ (R01061, EC 1.2.1.12). Catalysed by glyceraldehyde 3-phosphate dehydrogenase (phosphorylating): gap (N6H18_07760).
4. D-Glyceraldehyde 3-phosphate <=> Glycerone phosphate (R01015, EC 5.3.1.1). Catalysed by triosephosphate isomerase (TIM): tpiA (N6H18_05805).
5. D-Glyceraldehyde 3-phosphate + Glycerone phosphate <=> D-Fructose 1,6-bisphosphate. D-Fructose 1,6-bisphosphate <=> Glycerone phosphate + D-Glyceraldehyde 3-phosphate (R01068, EC 4.1.2.13). Catalysed by fructose-bisphosphate aldolase, class II: fbaA (N6H18_15490), N6H18_18070.
6. D-Fructose 1,6-bisphosphate <=> D-Fructose 6-phosphate. D-Fructose 1,6-bisphosphate + H2O <=> D-Fructose 6-phosphate + Orthophosphate (R00762, EC 3.1.3.11). Catalysed by fructose-1,6-bisphosphatase II: glpX (N6H18_07830); fructose-1,6-bisphosphatase I: fbp (N6H18_03210); fructose-1,6-bisphosphatase III: N6H18_18025.
7. D-Fructose 6-phosphate + D-Glyceraldehyde 3-phosphate <=> D-Erythrose 4-phosphate + D-Xylulose 5-phosphate. Reaction R01067 (N6H18_00040), as in step 1 of module M00007.
8. D-Erythrose 4-phosphate + Glycerone phosphate <=> Sedoheptulose 1,7-bisphosphate. Sedoheptulose 1,7-bisphosphate <=> Glycerone phosphate + D-Erythrose 4-phosphate (R01829, EC 4.1.2.13). Catalysed by fructose-bisphosphate aldolase, class II: fbaA, N6H18_18070.
9. From the product of step 7: D-Erythrose 4-phosphate + D-Fructose 6-phosphate <=> Sedoheptulose 7-phosphate + D-Glyceraldehyde 3-phosphate. Reaction R08575 (fsa), as in step 2 of module M00007.
10. From the product of step 8: Sedoheptulose 1,7-bisphosphate <=> Sedoheptulose 7-phosphate. Reaction R01845. No gene is listed for this step.
11. Sedoheptulose 7-phosphate + D-Glyceraldehyde 3-phosphate <=> D-Ribose 5-phosphate + D-Xylulose 5-phosphate. Reaction R01641 (N6H18_00040), as in step 3 of module M00007.
12. D-Ribose 5-phosphate <=> D-Ribulose 5-phosphate. Reaction R01056 (rpiB, N6H18_14555), as in step 5 of module M00007.
13. From the product of step 11: D-Xylulose 5-phosphate <=> D-Ribulose 5-phosphate. Reaction R01529 (rpe), as in step 4 of module M00007.
14. D-Ribulose 5-phosphate <=> D-Ribulose 1,5-bisphosphate. Reaction R01523. No gene is listed for this step.

## Reductive citrate cycle (Arnon-Buchanan cycle) (module M00173, partly present)
1. Acetyl-CoA <=> Pyruvate. Reaction R01196 or R10866. No gene is listed for this step.
2. Pyruvate <=> Phosphoenolpyruvate. Reaction R00199 or R00206. No gene is listed for this step.
3. Phosphoenolpyruvate <=> Oxaloacetate. Reaction R00345 (N6H18_14075), as in step 1 of module M00168.
  Alternative to steps 2-3: Pyruvate <=> Oxaloacetate. ATP + Pyruvate + HCO3- <=> ADP + Orthophosphate + Oxaloacetate (R00344, EC 6.4.1.1). Catalysed by pyruvate carboxylase: N6H18_15540.
4. Oxaloacetate <=> (S)-Malate. Reaction R00342 (mdh), as in step 2 of module M00168.
5. (S)-Malate <=> Fumarate. (S)-Malate <=> Fumarate + H2O (R01082, EC 4.2.1.2). Catalysed by fumarate hydratase, class II: fumC (N6H18_03820).
6. Fumarate <=> Succinate. Quinone + Succinate <=> Hydroquinone + Fumarate (R02164, EC 1.3.5.1). Catalysed by succinate dehydrogenase flavoprotein subunit: N6H18_11765; succinate dehydrogenase iron-sulfur subunit: N6H18_11760.
7. Succinate <=> Succinyl-CoA. ATP + Succinate + CoA <=> ADP + Orthophosphate + Succinyl-CoA (R00405, EC 6.2.1.5). Catalysed by succinyl-CoA synthetase alpha subunit: sucD (N6H18_00620); succinyl-CoA synthetase beta subunit: sucC (N6H18_07725).
8. Succinyl-CoA <=> 2-Oxoglutarate. Reaction R01197. No gene is listed for this step.
9. 2-Oxoglutarate <=> Isocitrate. Isocitrate + NADP+ <=> 2-Oxoglutarate + CO2 + NADPH + H+ (R00267, EC 1.1.1.42). Catalysed by isocitrate dehydrogenase: N6H18_02630.
10. Isocitrate <=> cis-Aconitate. Isocitrate <=> cis-Aconitate + H2O (R01900, EC 4.2.1.3). Catalysed by aconitate hydratase 2 / 2-methylisocitrate dehydratase: N6H18_09855; aconitate hydratase A / 2-methylisocitrate dehydratase: N6H18_09875.
11. cis-Aconitate <=> Citrate. Citrate <=> cis-Aconitate + H2O (R01325, EC 4.2.1.3). Catalysed by aconitate hydratase 2 / 2-methylisocitrate dehydratase: N6H18_09855; aconitate hydratase A / 2-methylisocitrate dehydratase: N6H18_09875.
12. Citrate <=> (3S)-Citryl-CoA. Reaction R01322. No gene is listed for this step.
13. (3S)-Citryl-CoA <=> Oxaloacetate + Acetyl-CoA. Reaction R00354. No gene is listed for this step.

## Ectoine biosynthesis, aspartate => ectoine (module M00033, partly present)
1. L-Aspartate <=> 4-Phospho-L-aspartate. ATP + L-Aspartate <=> ADP + 4-Phospho-L-aspartate (R00480, EC 2.7.2.4). Catalysed by aspartate kinase: N6H18_03215; bifunctional aspartokinase / homoserine dehydrogenase 1: thrA (N6H18_08470).
2. 4-Phospho-L-aspartate <=> L-Aspartate 4-semialdehyde. L-Aspartate 4-semialdehyde + Orthophosphate + NADP+ <=> 4-Phospho-L-aspartate + NADPH + H+ (R02291, EC 1.2.1.11). Catalysed by aspartate-semialdehyde dehydrogenase: N6H18_05305.
3. L-Aspartate 4-semialdehyde <=> L-2,4-Diaminobutanoate. L-Glutamate + L-Aspartate 4-semialdehyde <=> 2-Oxoglutarate + L-2,4-Diaminobutanoate (R06977, EC 2.6.1.76). Catalysed by diaminobutyrate-2-oxoglutarate transaminase: ectB (N6H18_05260).
4. L-2,4-Diaminobutanoate <=> N(gamma)-Acetyldiaminobutyrate. Reaction R06978. No gene is listed for this step.
5. N(gamma)-Acetyldiaminobutyrate <=> Ectoine. N(gamma)-Acetyldiaminobutyrate <=> H2O + Ectoine (R06979, EC 4.2.1.108). Catalysed by L-ectoine synthase: N6H18_05255.

## Coenzyme M biosynthesis (module M00358, partly present)
1. Phosphoenolpyruvate <=> (2R)-O-Phospho-3-sulfolactate. (2R)-O-Phospho-3-sulfolactate <=> Sulfite + Phosphoenolpyruvate (R07476, EC 4.4.1.19). Catalysed by phosphosulfolactate synthase: N6H18_15805.
2. (2R)-O-Phospho-3-sulfolactate <=> (2R)-3-Sulfolactate. (2R)-O-Phospho-3-sulfolactate + H2O <=> (2R)-3-Sulfolactate + Orthophosphate (R05789, EC 3.1.3.71). Catalysed by 2-phosphosulfolactate phosphatase: N6H18_03685.
3. (2R)-3-Sulfolactate <=> 3-Sulfopyruvate. (2R)-3-Sulfolactate + NAD+ <=> 3-Sulfopyruvate + NADH + H+ (R07136, EC 1.1.1.37). Catalysed by malate dehydrogenase: mdh.
4. 3-Sulfopyruvate <=> Sulfoacetaldehyde. Reaction R05774. No gene is listed for this step.
5. Sulfoacetaldehyde <=> Coenzyme M. Reaction R09153. No gene is listed for this step.

## Assimilatory sulfate reduction, sulfate => H2S (module M00176, partly present)
1. Sulfate <=> Adenylyl sulfate. ATP + Sulfate <=> Diphosphate + Adenylyl sulfate (R00529, EC 2.7.7.4). Catalysed by sulfate adenylyltransferase subunit 1: cysN (N6H18_06280); sulfate adenylyltransferase subunit 2: cysD (N6H18_06285).
2. Adenylyl sulfate <=> 3'-Phosphoadenylyl sulfate. ATP + Adenylyl sulfate <=> ADP + 3'-Phosphoadenylyl sulfate (R00509, EC 2.7.1.25). Catalysed by adenylylsulfate kinase: cysC (N6H18_06290).
3. 3'-Phosphoadenylyl sulfate <=> Sulfite. Thioredoxin + 3'-Phosphoadenylyl sulfate <=> Thioredoxin disulfide + Sulfite + Adenosine 3',5'-bisphosphate (R02021, EC 1.8.4.8). Catalysed by phosphoadenosine phosphosulfate reductase: N6H18_04835.
4. Sulfite <=> Hydrogen sulfide. Reaction R00858 or R00859. No gene is listed for this step.

## Dissimilatory nitrate reduction, nitrate => ammonia (module M00530, partly present)
1. Nitrate => Nitrite. Reaction R00798 or R09497 or R03071. No gene is listed for this step.
2. Nitrite <=> Ammonia. Ammonia + 3 NAD+ + 2 H2O <=> Nitrite + 3 NADH + 3 H+ (R00787, EC 1.7.1.15). Catalysed by nitrite reductase (NADH) large subunit: nirB (N6H18_15905); nitrite reductase (NADH) small subunit: nirD (N6H18_15910). Alternatively: Ammonia + 2 H2O + 6 Ferricytochrome c <=> Nitrite + 6 Ferrocytochrome c + 6 H+ (R05712, EC 1.7.2.2). Catalysed by nitrite reductase (cytochrome c-552): nrfA (N6H18_10660); cytochrome c nitrite reductase small subunit: nrfH (N6H18_10665).

## Further reactions
  Acetyl-CoA <=> Malonyl-CoA. ATP + Acetyl-CoA + HCO3- <=> ADP + Orthophosphate + Malonyl-CoA (R00742, EC 6.4.1.2). Catalysed by acetyl-CoA carboxylase, biotin carboxylase subunit: accC (N6H18_09630), accC (N6H18_16280); acetyl-CoA carboxylase carboxyl transferase subunit alpha: N6H18_17730; acetyl-CoA carboxylase carboxyl transferase subunit beta: accD (N6H18_03835); acetyl-CoA carboxylase biotin carboxyl carrier protein: accB (N6H18_09635).
  Propanoyl-CoA <=> (S)-Methylmalonyl-CoA. ATP + Propanoyl-CoA + HCO3- <=> ADP + Orthophosphate + (S)-Methylmalonyl-CoA (R01859, EC 6.4.1.3). Catalysed by propionyl-CoA carboxylase beta subunit: N6H18_09045.
  (S)-Methylmalonyl-CoA <=> (R)-Methylmalonyl-CoA. (R)-Methylmalonyl-CoA <=> (S)-Methylmalonyl-CoA (R02765, EC 5.1.99.1). Catalysed by methylmalonyl-CoA/ethylmalonyl-CoA epimerase: mce (N6H18_12325).
  (R)-Methylmalonyl-CoA <=> Succinyl-CoA (R00833, EC 5.4.99.2). Catalysed by methylmalonyl-CoA mutase: scpA (N6H18_17750).
  (S)-3-Hydroxybutanoyl-CoA <=> Acetoacetyl-CoA. (S)-3-Hydroxybutanoyl-CoA + NAD+ <=> Acetoacetyl-CoA + NADH + H+ (R01975, EC 1.1.1.35). Catalysed by 3-hydroxyacyl-CoA dehydrogenase: N6H18_05575.
  Acetoacetyl-CoA <=> Acetyl-CoA. 2 Acetyl-CoA <=> CoA + Acetoacetyl-CoA (R00238, EC 2.3.1.16, 2.3.1.9). Catalysed by acetyl-CoA C-acetyltransferase: N6H18_08420; acetyl-CoA acyltransferase: N6H18_05565.
  (2S)-Ethylmalonyl-CoA <=> (2R)-Ethylmalonyl-CoA (R09979, EC 5.1.99.1). Catalysed by methylmalonyl-CoA/ethylmalonyl-CoA epimerase: mce.
  Oxaloacetate + Acetyl-CoA <=> Citrate. Citrate + CoA <=> Acetyl-CoA + H2O + Oxaloacetate (R00351, EC 2.3.3.1). Catalysed by citrate synthase: N6H18_16255.
  Isocitrate <=> Oxalosuccinate. Isocitrate + NADP+ <=> Oxalosuccinate + NADPH + H+ (R01899, EC 1.1.1.42). Catalysed by isocitrate dehydrogenase: N6H18_02630.
  Oxalosuccinate <=> 2-Oxoglutarate. Oxalosuccinate <=> 2-Oxoglutarate + CO2 (R00268, EC 1.1.1.42). Catalysed by isocitrate dehydrogenase: N6H18_02630.
  2-Oxoglutarate <=> L-Glutamate. L-Glutamate + NADP+ + H2O <=> 2-Oxoglutarate + Ammonia + NADPH + H+ (R00248, EC 1.4.1.13, 1.4.1.3). Catalysed by glutamate dehydrogenase (NAD(P)+): N6H18_05935; glutamate synthase (NADPH) large chain: gltB (N6H18_05135); glutamate synthase (NADPH) small chain: N6H18_05130.
  (S)-2-Hydroxyglutarate <=> 2-Oxoglutarate. (S)-2-Hydroxyglutarate + Quinone <=> 2-Oxoglutarate + Hydroquinone (R12217, EC 1.1.5.13). Catalysed by (S)-2-hydroxyglutarate dehydrogenase: lhgO (N6H18_12770).
  Glutaryl-CoA <=> Crotonoyl-CoA. Glutaryl-CoA + Electron-transferring flavoprotein <=> Crotonoyl-CoA + Reduced electron-transferring flavoprotein + CO2 (R02488, EC 1.3.8.6). Catalysed by glutaryl-CoA dehydrogenase: N6H18_01860.
  L-2-Aminoadipate 6-semialdehyde <=> L-2-Aminoadipate (R13037). Catalysed by L-aminoadipate-semialdehyde dehydrogenase: N6H18_04565.
  Glycine <=> L-Serine. 5,10-Methylenetetrahydrofolate + Glycine + H2O <=> Tetrahydrofolate + L-Serine (R00945, EC 2.1.2.1). Catalysed by glycine hydroxymethyltransferase: N6H18_09325.
  2-Phospho-D-glycerate <=> Phosphoenolpyruvate. 2-Phospho-D-glycerate <=> Phosphoenolpyruvate + H2O (R00658, EC 4.2.1.11). Catalysed by enolase 1/2/3: eno (N6H18_02290).
  trans-Cinnamate <=> cis-3-(3-Carboxyethenyl)-3,5-cyclohexadiene-1,2-diol. trans-Cinnamate + Oxygen + NADH + H+ <=> cis-3-(3-Carboxyethenyl)-3,5-cyclohexadiene-1,2-diol + NAD+ (R06783, EC 1.14.12.19). Catalysed by 3-phenylpropionate/trans-cinnamate dioxygenase ferredoxin reductase component: N6H18_11675.
  Phenylacetic acid <=> Phenylacetyl-CoA. ATP + Phenylacetic acid + CoA <=> AMP + Diphosphate + Phenylacetyl-CoA (R02539, EC 6.2.1.30). Catalysed by phenylacetate-CoA ligase: N6H18_10350.
  (3S)-3-Hydroxyadipyl-CoA <=> 3-Oxoadipyl-CoA. (3S)-3-Hydroxyadipyl-CoA + NAD+ <=> 3-Oxoadipyl-CoA + NADH + H+ (R06941, EC 1.1.1.157). Catalysed by 3-hydroxybutyryl-CoA dehydrogenase: N6H18_13630.
  3-Oxoadipyl-CoA <=> Succinyl-CoA. Succinyl-CoA + Acetyl-CoA <=> CoA + 3-Oxoadipyl-CoA (R00829, EC 2.3.1.16). Catalysed by acetyl-CoA acyltransferase: N6H18_05565.
  Acetate <=> Acetyl-CoA. ATP + Acetate + CoA <=> AMP + Diphosphate + Acetyl-CoA (R00235, EC 6.2.1.1). Catalysed by acetyl-CoA synthetase: acs (N6H18_04555).
  10-Formyltetrahydrofolate <=> 5,10-Methenyltetrahydrofolate. 5,10-Methenyltetrahydrofolate + H2O <=> 10-Formyltetrahydrofolate + H+ (R01655, EC 3.5.4.9). Catalysed by methylenetetrahydrofolate dehydrogenase (NADP+) / methenyltetrahydrofolate cyclohydrolase: N6H18_01820.
  5,10-Methenyltetrahydrofolate <=> 5,10-Methylenetetrahydrofolate. 5,10-Methylenetetrahydrofolate + NADP+ <=> 5,10-Methenyltetrahydrofolate + NADPH (R01220, EC 1.5.1.5). Catalysed by methylenetetrahydrofolate dehydrogenase (NADP+) / methenyltetrahydrofolate cyclohydrolase: N6H18_01820.
  5,10-Methylenetetrahydrofolate <=> 5-Methyltetrahydrofolate. 5-Methyltetrahydrofolate + NAD+ <=> 5,10-Methylenetetrahydrofolate + NADH + H+ (R07168, EC 1.5.1.54). Catalysed by methylenetetrahydrofolate reductase (NADH): metF (N6H18_16090).
  D-Fructose 6-phosphate <=> D-Fructose 1,6-bisphosphate. ATP + D-Fructose 6-phosphate <=> ADP + D-Fructose 1,6-bisphosphate (R00756, EC 2.7.1.11). Catalysed by 6-phosphofructokinase 1: pfkA (N6H18_15615); ATP-dependent phosphofructokinase / diphosphate-dependent phosphofructokinase: N6H18_10075.
  Oxaloacetate <=> Phosphoenolpyruvate. ATP + Oxaloacetate <=> ADP + Phosphoenolpyruvate + CO2 (R00341, EC 4.1.1.49). Catalysed by phosphoenolpyruvate carboxykinase (ATP): pckA (N6H18_18155).
  (S)-Malate <=> Pyruvate + CO2. (S)-Malate + NADP+ <=> Pyruvate + CO2 + NADPH + H+ (R00216, EC 1.1.1.40). Catalysed by malate dehydrogenase (oxaloacetate-decarboxylating)(NADP+): N6H18_04770.
  (Z)-But-2-ene-1,2,3-tricarboxylate <=> (2S,3R)-3-Hydroxybutane-1,2,3-tricarboxylate. (2S,3R)-3-Hydroxybutane-1,2,3-tricarboxylate <=> (Z)-But-2-ene-1,2,3-tricarboxylate + H2O (R04425, EC 4.2.1.99). Catalysed by aconitate hydratase 2 / 2-methylisocitrate dehydratase: N6H18_09855; aconitate hydratase A / 2-methylisocitrate dehydratase: N6H18_09875.
